Arginine and proline metabolism in an organism or community that the file does not name
Subsystem of model_delbrueckii_curado (saranicolesousa/S4WC), a genome-scale metabolic model of an organism or community that the file does not name. It holds 20 reactions and 18 genes.
The model file names no subsystems; reactions are grouped by the subsystem or pathway that their identifiers have in BiGG, VMH, KEGG or MetaCyc, so a group may be only a fragment of its pathway.

1. L-glutamate gamma-semialdehyde:NAD+ oxidoreductase (1.2.1.88)
   L-glutamic 5-semialdehyde zwitterion + H2O + NAD(1-) => L-glutamate + 2 H+ + NADH(2-)  (mitochondrion)
   Genes: CCE92562

2. acetyl-CoA:L-glutamate N-acetyltransferase (2.3.1.1)
   acetyl-CoA(4-) + L-glutamate => N-acetyl-L-glutamate(2-) + coenzyme A(4-) + H+  (mitochondrion)
   Genes: CCE91752

3. ATP:N-acetyl-L-glutamate 5-phosphotransferase (2.7.2.8)
   N-acetyl-L-glutamate(2-) + ATP(4-) => N-acetyl-L-glutamyl 5-phosphate + ADP(3-)  (mitochondrion)
   Genes: CCE94052

4. N-acetyl-L-glutamate-5-semialdehyde:NADP+ 5-oxidoreductase (phosphrylating) (1.2.1.38)
   N-acetyl-L-glutamyl 5-phosphate + 2 H+ + NADPH(4-) => N-acetyl-L-glutamate 5-semialdehyde + NADP(3-) + phosphate  (mitochondrion)
   Genes: CCE89546 or CCE94304 or CCE94042

5. N2-Acetyl-L-ornithine:2-oxoglutarate aminotransferase (2.6.1.11)
   N-acetyl-L-glutamate 5-semialdehyde + L-glutamate => N(2)-acetyl-L-ornithine zwitterion + 2-oxoglutarate + H+  (mitochondrion)
   Genes: CCE89583 or CCE89526

6. N2-Acetyl-L-ornithine:L-glutamate N-acetyltransferase (2.3.1.35)
   N(2)-acetyl-L-ornithine zwitterion + L-glutamate => N-acetyl-L-glutamate(2-) + L-ornithinium(1+)  (mitochondrion)
   Genes: CCE90850

7. spermidine:oxygen oxidoreductase (spermidine-forming) (1.5.3.16|1.5.3.17)
   H2O + dioxygen + spermine(4+) => 3-aminopropanal + hydrogen peroxide + spermidine(3+) + H+  (cytosol)
   Genes: CCE90784

8. spermidine:oxygen oxidoreductase (3-aminopropanal-forming) (1.5.3.17)
   H2O + dioxygen + spermidine(3+) => 3-aminopropanal + hydrogen peroxide + putrescine + H+  (cytosol)
   Genes: CCE90784

9. L-Arginine amidinohydrolase (3.5.3.1)
   L-argininium + H2O => L-ornithinium(1+) + Urea  (cytosol)
   Genes: CCE89878

10. Carbamoyl-phosphate:L-ornithine carbamoyltransferase (2.1.3.3)
   carbamoyl phosphate(2-) + L-ornithinium(1+) => L-citrulline zwitterion + H+ + phosphate  (cytosol)
   Genes: CCE91731

11. L-Ornithine:2-oxo-acid aminotransferase (2.6.1.13)
   2-oxoglutarate + L-ornithinium(1+) => L-glutamic 5-semialdehyde zwitterion + L-glutamate  (cytosol)
   Genes: CCE89583 or CCE89526

12. spontaneous reaction
   L-glutamic 5-semialdehyde zwitterion <=> (S)-1-pyrroline-5-carboxylate + H2O + H+  (cytosol)

13. L-Proline:NADP+ 5-oxidoreductase (1.5.1.2)
   (S)-1-pyrroline-5-carboxylate + 2 H+ + NADPH(4-) => NADP(3-) + L-proline zwitterion  (cytosol)
   Genes: CCE93924

14. L-Proline:NAD+ 5-oxidoreductase (1.5.1.2)
   (S)-1-pyrroline-5-carboxylate + 2 H+ + NADH(2-) => NAD(1-) + L-proline zwitterion  (cytosol)
   Genes: CCE93924

15. ATP:L-glutamate 5-phosphotransferase (2.7.2.11)
   ATP(4-) + L-glutamate => ADP(3-) + L-gamma-glutamyl phosphate(2-)  (cytosol)
   Genes: CCE92552

16. L-glutamate-5-semialdehyde:NADP+ 5-oxidoreductase (phosphorylating) (1.2.1.41)
   L-gamma-glutamyl phosphate(2-) + H+ + NADPH(4-) => L-glutamic 5-semialdehyde zwitterion + NADP(3-) + phosphate  (cytosol)
   Genes: CCE94239

17. L-ornithine carboxy-lyase (putrescine-forming) (4.1.1.17)
   H+ + L-ornithinium(1+) => CO2 + putrescine  (cytosol)
   Genes: CCE92331

18. 4-Aminobutyraldehyde:NAD+ oxidoreductase(1.2.1.3|1.2.1.19|1.2.1.-)
   4-ammoniobutanal + H2O + NAD(1-) => 4-aminobutanoate + 3 H+ + NADH(2-)  (mitochondrion)
   Genes: CCE89546 or CCE94304 or CCE94042

19. urea-1-carboxylate amidohydrolase (3.5.1.54), EC 6.3.4.6
   urea-1-carboxylate + H2O + 3 H+ => 2 CO2 + 2 ammonium  (cytosol)
   Genes: CCE90458

20. Agmatine amidinohydrolase (3.5.3.11)
   agmatinium(2+) + H2O => putrescine + Urea  (cytosol)
   Genes: CCE93855